Central Metabolism in an organism or community that the file does not name
Subsystem of L_rhamnosus_GG (BioSystemsUM/lab_models), a genome-scale metabolic model of an organism or community that the file does not name. It holds 4 reactions and 2 genes.
The model file names no subsystems; reactions are grouped by the subsystem or pathway that their identifiers have in BiGG, VMH, KEGG or MetaCyc, so a group may be only a fragment of its pathway.

1. Inositol 2-dehydrogenase (INS2D), EC 1.1.1.18
   Myo-Inositol + NAD+ <-> 2-Inosose + H+ + NADH  (cytoplasm)
   Genes: LG00266

2. Glycerol-3-phosphate dehydrogenase (FAD) (G3PD), EC 1.1.5.3, 1.1.99.5
   Dihydroxyacetone phosphate + FADH2 -> FAD + Glycerol 3-phosphate  (cytoplasm)

3. Oxidative decarboxylation of acetolacate chemical (ALOX)
   (S)-2-Acetolactate + H+ + 0.5 O2 -> CO2 + Diacetyl + H2O  (cytoplasm)

4. Pyruvate phosphate dikinase (PPDK), EC 2.7.9.1
   ATP + Phosphate + Pyruvate -> AMP + H+ + Phosphoenolpyruvate + Diphosphate  (cytoplasm)
   Genes: LG00459